Propanoate metabolism - Bifidobacterium animalis subsp. lactis V9
KEGG pathway blv00640
Organism: Bifidobacterium animalis subsp. lactis V9 (Prokaryotes > Bacteria > Actinomycetota > Bifidobacterium)
The steps and any description are KEGG's general ones. This genome's genes are matched to them by orthology.
Class: Metabolism > Carbohydrate metabolism

Reactions:
- Propanoyl-CoA => (S)-Methylmalonyl-CoA. ATP + Propanoyl-CoA + HCO3- <=> ADP + Orthophosphate + (S)-Methylmalonyl-CoA (R01859, EC 6.4.1.3). Catalysed by propionyl-CoA carboxylase beta subunit: BalV_0306; acetyl-CoA/propionyl-CoA/long-chain acyl-CoA carboxylase, biotin carboxylase, biotin carboxyl carrier protein: BalV_0137, BalV_0305.
- (Z)-But-2-ene-1,2,3-tricarboxylate <=> (2S,3R)-3-Hydroxybutane-1,2,3-tricarboxylate. (2S,3R)-3-Hydroxybutane-1,2,3-tricarboxylate <=> (Z)-But-2-ene-1,2,3-tricarboxylate + H2O (R04425, EC 4.2.1.99). Catalysed by aconitate hydratase A / 2-methylisocitrate dehydratase: BalV_1098.
- Propanoyl phosphate <=> Propanoyl-CoA. Propanoyl-CoA + Orthophosphate <=> Propanoyl phosphate + CoA (R00921, EC 2.3.1.8). Catalysed by phosphate acetyltransferase: BalV_0937.
- 2-Oxobutanoate <=> Propanoyl-CoA. 2-Oxobutanoate + CoA <=> Propanoyl-CoA + Formate (R06987, EC 2.3.1.54). Catalysed by formate C-acetyltransferase: BalV_1043.
- Enzyme N6-(dihydrolipoyl)lysine => Enzyme N6-(lipoyl)lysine. Enzyme N6-(dihydrolipoyl)lysine + NAD+ <=> Enzyme N6-(lipoyl)lysine + NADH + H+ (R07618, EC 1.8.1.4). Catalysed by dihydrolipoyl dehydrogenase: BalV_0677.
- Propanoate <=> Propanoyl phosphate. ATP + Propanoate <=> ADP + Propanoyl phosphate (R01353, EC 2.7.2.1). Catalysed by acetate kinase: BalV_0938.
- Acetyl-CoA => Malonyl-CoA. ATP + Acetyl-CoA + HCO3- <=> ADP + Orthophosphate + Malonyl-CoA (R00742, EC 6.4.1.2). Catalysed by acetyl-CoA/propionyl-CoA/long-chain acyl-CoA carboxylase, biotin carboxylase, biotin carboxyl carrier protein: BalV_0137, BalV_0305.
- Succinate <=> Succinyl-CoA. ATP + Succinate + CoA <=> ADP + Orthophosphate + Succinyl-CoA (R00405, EC 6.2.1.5). Catalysed by succinyl-CoA synthetase alpha subunit: BalV_0787; succinyl-CoA synthetase beta subunit: BalV_0788.
- 2-Hydroxybutanoic acid <=> 2-Oxobutanoate. 2-Hydroxybutanoic acid + NAD+ <=> 2-Oxobutanoate + NADH + H+ (R01000, EC 1.1.1.27). Catalysed by L-lactate dehydrogenase: BalV_0310, BalV_1178.
